Aflatoxin biosynthesis in Vibrio furnissii (strain DSM 14383 / NCTC 11218)
Subsystem of Path2Models BMID000000141685, a genome-scale metabolic model of Vibrio furnissii (strain DSM 14383 / NCTC 11218). It holds 1 reaction and 5 genes.
The model assigns no subsystems; reactions are grouped by the KEGG pathway of their KEGG reaction, so a group may be only a fragment of its pathway. Arrows are two-way because the pipeline did not curate directions.

1. Acetyl-CoA:carbon-dioxide ligase (ADP-forming) (MNXR358_i), EC 6.4.1.2
   H(+) + malonyl-CoA(5-) + ADP + phosphate ⇌ acetyl-CoA(4-) + ATP + bicarbonate  (intracellular)
   Genes: vfu_A00068 or vfu_A00069 or vfu_A01085 or vfu_A02601 or vfu_B00914
   KEGG R00742

Genes: vfu_A00068, vfu_A00069, vfu_A01085, vfu_A02601, vfu_B00914